BH (cumbof/muODE): thymine degradation
Organism: an organism or community that the file does not name
11 reactions and 4 genes.

reaction | equation | compartment | EC | gene rule | PMID
rxn00720_c0: 5,6-Dihydrouracil:NADP+ oxidoreductase | NADP + Hydrouracil <=> H+ + NADPH + Uracil | cytosol | 1.3.1.2 | CP136423_1_2311 | -
rxn01028_c0: 5,6-Dihydrothymine:NADP+ oxidoreductase | NADP + Dihydrothymine <=> H+ + NADPH + Thymine | cytosol | 1.3.1.2 | CP136423_1_2311 | -
rxn01626_c0: 5,6-Dihydrouracil amidohydrolase | H2O + Hydrouracil => H+ + 3-Ureidopropanoate | cytosol | 3.5.2.2 | CP136423_1_1808 | -
rxn00654_c0: N-Carbamoyl-beta-alanine amidohydrolase | H2O + 2 H+ + 3-Ureidopropanoate => CO2 + NH3 + beta-Alanine | cytosol | 3.5.1.6 | CP136423_1_1813 or CP136423_1_696 | -
rxn02190_c0: 5,6-Dihydrothymine amidohydrolase | H2O + Dihydrothymine <=> H+ + 3-Ureidoisobutyrate | cytosol | 3.5.2.2 | CP136423_1_1808 | -
rxn03188_c0: 3-Ureidoisobutyrate amidohydrolase | H2O + 2 H+ + 3-Ureidoisobutyrate => CO2 + NH3 + 3-Aminoisobutanoate | cytosol | 3.5.1.6 | CP136423_1_1813 or CP136423_1_696 | -
rxn15489_c0: 3-Ureidoisobutyrate amidohydrolase | H2O + 2 H+ + 3-Ureidoisobutyrate => CO2 + NH3 + D-3-Amino-isobutanoate | cytosol | 3.5.1.6 | CP136423_1_1813 or CP136423_1_696 | -
rxn15490_c0: 3-Ureidoisobutyrate amidohydrolase | H2O + 2 H+ + 3-Ureidoisobutyrate => CO2 + NH3 + L-3-Amino-isobutyrate | cytosol | 3.5.1.6 | CP136423_1_1813 or CP136423_1_696 | -
rxn11754_c0: 5,6-dihydro-5-fluorouracil:NADP+ 5-oxidoreductase | H+ + NADPH + 5-FU <=> NADP + 5-Fluorodihydrouracil | cytosol | 1.3.1.2 | CP136423_1_2311 | -
rxn11755_c0: 5,6-dihydro-5-fluorouracil amidohydrolase | H2O + 5-Fluorodihydrouracil <=> H+ + 2-Fluoro-3-ureidopropionic acid | cytosol | 3.5.2.2 | CP136423_1_1808 | -
rxn11756_c0: alpha-fluoro-beta-ureidopropionic acid amidohydrolase | H2O + 2 H+ + 2-Fluoro-3-ureidopropionic acid => CO2 + NH3 + alpha-Fluoro-beta-alanine | cytosol | 3.5.1.6 | CP136423_1_1813 or CP136423_1_696 | -